De Novo Triacylglycerol Biosynthesis TG(8:0/i-19:0/15:0) (PW147697)

Organism: Mus musculus
Category: Metabolic
Propagated by homology from PW038627

Description:
A triglyceride (TG, triacylglycerol, TAG, or triacylglyceride) is an ester derived from glycerol and three fatty acids. Triglycerides are the main constituents of body fat in humans and other animals, as well as vegetable fat. They are also present in the blood to enable the bidirectional transference of adipose fat and blood glucose from the liver, and are a major component of human skin oils. (Wikipedia) De novo biosynthesis of triglycerides is also known as the phosphatidic acid pathway, and it is mainly associated with the liver and adipose tissue. All membrane-localized enzymes are coloured dark green in the image. First, dihydroxyacetone phosphate (or glycerone phosphate) from glycolysis is used by the cytosolic enzyme glycerol-3-phosphate dehydrogenase [NAD(+)] to synthesize sn-glycerol 3-phosphate. Second, the mitochondrial outer membrane enzyme glycerol-3-phosphate acyltransferase esterifies an acyl-group to the sn-1 position of sn-glycerol 3-phosphate to form 1-acyl-sn-glycerol 3-phosphate (lysophosphatidic acid or LPA). The next three steps are localized to the endoplasmic reticulum membrane. The enzyme 1-acyl-sn-glycerol-3-phosphate acyltransferase converts LPA into phosphatidic acid (1,2-diacyl-sn-glycerol 3-phosphate) by esterifying an acyl-group to the sn-2 position of the glycerol backbone. Next, magnesium-dependent phosphatidate phosphatase catalyzes the conversion of phosphatidic acid into diacylglycerol. Last, the enzyme diacylglycerol O-acyltransferase synthesizes triacylglycerol from diacylglycerol and a fatty acyl-CoA.

Proteins:
Glycerol-3-phosphate dehydrogenase [NAD(+)], cytoplasmic (Gpd1, P13707)

Metabolites:
Coenzyme A; DG(8:0/i-19:0/0:0); Dihydroxyacetone phosphate; Glycerol 3-phosphate; Hydrogen Ion; Isononadecanoyl-CoA; LysoPA(8:0/0:0); NAD; NADH; Octanoyl-CoA; PA(8:0/i-19:0); Pentadecanoyl-CoA; Phosphate; TG(8:0/i-19:0/15:0); Water

Reactions among these elements:
1. Dihydroxyacetone phosphate + NADH => Glycerol 3-phosphate + NAD; enzyme: Glycerol-3-phosphate dehydrogenase [NAD(+)], cytoplasmic (Gpd1)
2. Octanoyl-CoA + Glycerol 3-phosphate => Coenzyme A + LysoPA(8:0/0:0); enzyme: Glycerol-3-phosphate acyltransferase (Gpam)
3. LysoPA(8:0/0:0) + Isononadecanoyl-CoA => Coenzyme A + PA(8:0/i-19:0); enzyme: 1-Acyl-sn-glycerol-3-phosphate acyltransferase (Agpat2)
4. PA(8:0/i-19:0) + Water => DG(8:0/i-19:0/0:0) + Phosphate; enzyme: Phosphatidate phosphatase (Lpin1)
5. DG(8:0/i-19:0/0:0) + Pentadecanoyl-CoA => TG(8:0/i-19:0/15:0) + Coenzyme A; enzyme: Diacylglycerol O-acyltransferase